KBase model GCF_000056065.1: Inorganic Ion Transport and Metabolism
Organism: Lactobacillus delbrueckii subsp. bulgaricus ATCC 11842 = JCM 1002
6 reactions and 9 genes.
The model file names no subsystems; reactions are grouped by the subsystem or pathway that their identifiers have in BiGG, VMH, KEGG or MetaCyc, so a group may be only a fragment of its pathway.

1. Cadmium-translocating P-type ATPase (rxn05516_c0), EC 3.6.3.3, 3.6.3.46, 3.A.3.-.-
   H2O [cytosol] + ATP [cytosol] + Cd2+ [cytosol] -> ADP [cytosol] + Phosphate [cytosol] + H+ [cytosol] + Cd2+ [extracellular space]
   Genes: LDB_RS02855 and LDB_RS05285

2. phosphate-transporting ATPase (rxn05145_c0), EC 3.6.3.27, 3.A.1.7.-, 7.3.2.1
   H2O [cytosol] + ATP [cytosol] + Phosphate [extracellular space] <-> ADP [cytosol] + 2 Phosphate [cytosol] + H+ [cytosol]
   Genes: LDB_RS04195 and LDB_RS04190 and LDB_RS04185 and LDB_RS04180

3. zinc transport via ABC system (rxn05150_c0), EC 3.A.1.15.-, 7.2.2.s
   H2O [cytosol] + ATP [cytosol] + Zn2+ [extracellular space] -> ADP [cytosol] + Phosphate [cytosol] + Zn2+ [cytosol] + H+ [cytosol]
   Genes: LDB_RS08875 and LDB_RS02925 and LDB_RS08870

4. ATP phosphohydrolase (ferric-ion-transporting) (rxn05195_c0), EC 3.6.3.30, 7.2.2.e
   H2O [cytosol] + ATP [cytosol] + fe3 [extracellular space] -> ADP [cytosol] + Phosphate [cytosol] + H+ [cytosol] + fe3 [cytosol]

5. Mercury (Hg+2) ABC transporter (rxn10343_c0)
   H2O [cytosol] + ATP [cytosol] + Hg2+ [cytosol] -> ADP [cytosol] + Phosphate [cytosol] + H+ [cytosol] + Hg2+ [extracellular space]
   Genes: LDB_RS02855 and LDB_RS05285

6. Hydrogen sulfide oxidation (rxn08688_c0)
   Sulfate + H+ -> 2 O2 + H2S  (cytosol)

Genes: LDB_RS02855, LDB_RS05285, LDB_RS04195, LDB_RS04190, LDB_RS04185, LDB_RS04180, LDB_RS08875, LDB_RS02925, LDB_RS08870